KBase model GCF_000008165.1: Reactions with no subsystem (part 1 of 2)
Organism: Bacillus anthracis str. Sterne
270 reactions and 239 genes.

reaction | equation | compartment | EC | gene rule | PMID
palmitoyl-lipoteichoic acid synthesis (n=24), linked, glucose substituted | 24 UDP-glucose + Palmitoyllipoteichoic acid (n=24), linked, unsubstituted ⇌ 24 UDP + Palmitoyllipoteichoic acid (n=24), linked, glucose substituted | cytosol | 2.4.1.52 | BAS5273 | -
FACOAL160(ISO) | ATP + CoA + fa6 → PPi + AMP + fa6coa | cytosol | 6.2.1.3 | BAS4422 and BAS3419 and BAS0832 and BAS1789 and BAS2540 and BAS1019 and BAS3220 | -
isohexadecanoyl-1-acylglycerol-3-phosphate O-acyltransferase | fa6coa + 1-isohexadecanoyl-sn-glycerol 3-phosphate → CoA + H+ + 1,2-diisohexadecanoyl-sn-glycerol 3-phosphate | cytosol | 2.3.1.51 | BAS0207 and BAS2086 | -
isohexadecanoyl-phosphatidate cytidylyltransferase | CTP + 1,2-diisohexadecanoyl-sn-glycerol 3-phosphate ⇌ PPi + H+ + CDP-1,2-diisohexadecanoylglycerol | cytosol | 2.7.7.41 | BAS3673 | -
isohexadecanoyl-CDPdiacylglycerol-serine O-phosphatidyltransferase | L-Serine + CDP-1,2-diisohexadecanoylglycerol → CMP + 2 H+ + Diisohexadecanoylphosphatidylserine | cytosol | 2.7.8.8 | BAS0901 and BAS1326 | -
isohexadecanoyl-phosphatidylserine decarboxylase | 2 H+ + Diisohexadecanoylphosphatidylserine ⇌ CO2 + Diisohexadecanoylphosphatidylethanolamine | cytosol | 4.1.1.65 | BAS4235 | -
isohexadecanoyl-CDPdiacylglycerol:sn-glycerol-3-phosphate 3-phosphatidyltransferase | Glycerol-3-phosphate + CDP-1,2-diisohexadecanoylglycerol ⇌ CMP + Diisohexadecanoylphosphatidylglycerophosphate | cytosol | 2.7.8.5 | BAS3631 | -
isohexadecanoyl-Phosphatidylglycerophosphate phosphohydrolase | H2O + Diisohexadecanoylphosphatidylglycerophosphate → Phosphate + H+ + Diisohexadecanoylphosphatidylglycerol | cytosol | 3.1.3.27 | BAS2154 and BAS1203 and BAS4656 | -
isohexadecanoyl-cardiolipin synthase | 2 Diisohexadecanoylphosphatidylglycerol ⇌ Glycerol + Isohexadecanoylcardiolipin (B. subtilis) | cytosol | - | BAS1907 and BAS0592 and BAS1112 and BAS5195 and BAS1664 | -
stearoyl-cardiolipin synthase | 2 Phosphatidylglycerol dioctadecanoyl ⇌ Glycerol + Stearoylcardiolipin (B. subtilis) | cytosol | - | BAS1907 and BAS0592 and BAS1112 and BAS5195 and BAS1664 | -
isoheptadecanoyl-cardiolipin synthase | 2 Diisoheptadecanoylphosphatidylglycerol ⇌ Glycerol + Isoheptadecanoylcardiolipin (B. subtilis) | cytosol | - | BAS1907 and BAS0592 and BAS1112 and BAS5195 and BAS1664 | -
anteisoheptadecanoyl-cardiolipin synthase | 2 Dianteisoheptadecanoylphosphatidylglycerol ⇌ Glycerol + Anteisoheptadecanoylcardiolipin (B. subtilis) | cytosol | - | BAS1907 and BAS0592 and BAS1112 and BAS5195 and BAS1664 | -
myristoyl-cardiolipin synthase | 2 Phosphatidylglycerol ditetradecanoyl ⇌ Glycerol + Myristoylcardiolipin (B. subtilis) | cytosol | - | BAS1907 and BAS0592 and BAS1112 and BAS5195 and BAS1664 | -
isopentadecanoyl-cardiolipin synthase | 2 Diisopentadecanoylphosphatidylglycerol ⇌ Glycerol + Isopentadecanoylcardiolipin (B. subtilis) | cytosol | - | BAS1907 and BAS0592 and BAS1112 and BAS5195 and BAS1664 | -
palmitoyl-cardiolipin synthase | 2 Phosphatidylglycerol dihexadecanoyl ⇌ Glycerol + Palmitoylcardiolipin (B. subtilis) | cytosol | - | BAS1907 and BAS0592 and BAS1112 and BAS5195 and BAS1664 | -
isotetradecanoyl-cardiolipin synthase | 2 Diisotetradecanoylphosphatidylglycerol ⇌ Glycerol + Isotetradecanoylcardiolipin (B. subtilis) | cytosol | - | BAS1907 and BAS0592 and BAS1112 and BAS5195 and BAS1664 | -
anteisopentadecanoyl-cardiolipin synthase | 2 Dianteisopentadecanoylphosphatidylglycerol ⇌ Glycerol + Anteisopentadecanoylcardiolipin (B. subtilis) | cytosol | - | BAS1907 and BAS0592 and BAS1112 and BAS5195 and BAS1664 | -
GramPositiveBiomass auto biomass | 41.2914 ATP + 0.00793966 NAD + 0.00793966 NADP + 0.00793966 CoA + 0.00793966 FAD + 0.00793966 Pyridoxal phosphate + 0.00793966 S-Adenosyl-L-methionine + 0.261005 L-Glutamate + 0.00793966 Heme + 0.00793966 Mn2+ + 0.409331 Glycine + 0.00793966 Zn2+ + 0.267561 L-Alanine + 0.0424026 GTP + 0.323695 L-Lysine + 0.148326 L-Aspartate + 0.00793966 GSH + 0.00793966 Sulfate + 0.193398 L-Arginine + 0.0261242 CTP + 0.261005 L-Glutamine + 0.216753 L-Serine + 0.00793966 TPP + 0.00793966 Cu2+ + 0.113498 L-Methionine + 0.0282247 UTP + 0.00793966 Ca2+ + 0.0544956 L-Tryptophan + 0.176189 L-Phenylalanine + 41.257 H+ + 0.11104 L-Tyrosine + 0.056954 L-Cysteine + 0.00793966 Tetrahydrofolate + 0.00793966 Cl- + 0.34746 L-Leucine + 0.0173628 dATP + 0.00793966 Putrescine + 0.0819482 L-Histidine + 0.161028 L-Proline + 0.148326 L-Asparagine + 0.00793966 Co2+ + 0.307716 L-Valine + 0.186842 L-Threonine + 0.00793966 Calomide + 0.00793966 10-Formyltetrahydrofolate + 0.00793966 K+ + 0.00793966 Riboflavin + 0.00951461 dGTP + 0.00793966 Mg + 0.00793966 Spermidine + 0.270429 L-Isoleucine + 0.00793966 5-Methyltetrahydrofolate + 0.00951461 dCTP + 0.0173628 TTP + 0.00793966 Siroheme + 0.00180606 Bactoprenyl diphosphate + 0.00793966 Fe2+ + 0.00793966 fe3 + 0.00180606 tcam + 0.00793966 ACP + 0.00793966 2-Demethylmenaquinone 8 + 0.00793966 Menaquinone 8 + 0.00858713 phosphatidylethanolamine dioctadecanoyl + 0.00858713 Phosphatidylglycerol dioctadecanoyl + 0.00793966 Ubiquinone-8 + 0.00180606 Peptidoglycan polymer (n subunits) + 0.00180606 glycerol teichoic acid (n=45), linked, unsubstituted + 0.00180606 glycerol teichoic acid (n=45), linked, D-ala substituted + 0.00180606 glycerol teichoic acid (n=45), linked, glucose substituted + 0.00858713 Diisoheptadecanoylphosphatidylethanolamine + 0.00858713 Dianteisoheptadecanoylphosphatidylethanolamine + 0.00858713 Diisoheptadecanoylphosphatidylglycerol + 0.00858713 Dianteisoheptadecanoylphosphatidylglycerol + 0.00180606 Stearoyllipoteichoic acid (n=24), linked, unsubstituted + 0.00180606 Isoheptadecanoyllipoteichoic acid (n=24), linked, unsubstituted + 0.00180606 Anteisoheptadecanoyllipoteichoic acid (n=24), linked, unsubstituted + 0.00180606 Stearoyllipoteichoic acid (n=24), linked, glucose substituted + 0.00180606 Isoheptadecanoyllipoteichoic acid (n=24), linked, glucose substituted + 0.00180606 Anteisoheptadecanoyllipoteichoic acid (n=24), linked, glucose substituted + 0.00180606 Stearoyllipoteichoic acid (n=24), linked, N-acetyl-D-glucosamine + 0.00180606 Isoheptadecanoyllipoteichoic acid (n=24), linked, N-acetyl-D-glucosamine + 0.00180606 Anteisoheptadecanoyllipoteichoic acid (n=24), linked, N-acetyl-D-glucosamine + 0.00180606 Stearoyllipoteichoic acid (n=24), linked, D-alanine substituted + 0.00180606 Isoheptadecanoyllipoteichoic acid (n=24), linked, D-alanine substituted + 0.00180606 Anteisoheptadecanoyllipoteichoic acid (n=24), linked, D-alanine substituted + 0.00858713 Stearoylcardiolipin (B. subtilis) + 0.00858713 Isoheptadecanoylcardiolipin (B. subtilis) + 0.00858713 Anteisoheptadecanoylcardiolipin (B. subtilis) + Protein biosynthesis + DNA replication + RNA transcription → 45.354 H2O + 41.257 ADP + 41.2491 Phosphate + 0.184901 PPi + 0.00793966 Dimethylbenzimidazole + 0.00793966 Cobinamide + Biomass + 0.00793966 apo-ACP + 0.00722423 Peptidoglycan polymer (n-1 subunits) | cytosol | - | - | -
Teichoic acid (glucose substituted) export | Prenol-45n teichoic acid-glucose substituted + Peptidoglycan polymer (n-1 subunits) ⇌ H+ + Undecaprenylphosphate + glycerol teichoic acid (n=45), linked, glucose substituted | cytosol | 3.6.3.40 | BAS5118 and BAS5119 | -
Teichoic acid (unsubstituted) export | Prenol-45n teichoic acid + Peptidoglycan polymer (n-1 subunits) ⇌ H+ + Undecaprenylphosphate + glycerol teichoic acid (n=45), linked, unsubstituted | cytosol | 3.6.3.40 | BAS5118 and BAS5119 | -
Teichoic acid (D-alanine substituted) export | Prenol-45n teichoic acid-alanine substituted + Peptidoglycan polymer (n-1 subunits) ⇌ H+ + Undecaprenylphosphate + glycerol teichoic acid (n=45), linked, D-ala substituted | cytosol | 3.6.3.40 | BAS5118 and BAS5119 | -
Peptidoglycan subunit synthesis | Undecaprenyl-diphospho-N-acetylmuramoyl--N-acetylglucosamine-L-ala-D-glu-meso-2-6-diaminopimeloyl-D-ala-D-ala + Peptidoglycan polymer (n-1 subunits) ⇌ Bactoprenyl diphosphate + Peptidoglycan polymer (n subunits) | cytosol | - | BAS0998 and BAS1458 and BAS1363 and BAS2185 and BAS5223 | -
isohexadecanoyl-Diacylglycerol kinase | ATP + 1,2-Diisohexadecanoyl-sn-glycerol ⇌ ADP + 1,2-diisohexadecanoyl-sn-glycerol 3-phosphate | cytosol | 2.7.1.107 | BAS4201 | -
isohexadecanoyl-glycerol-3-phosphate O-acyltransferase | Glycerol-3-phosphate + fa6coa → CoA + 1-isohexadecanoyl-sn-glycerol 3-phosphate | cytosol | 2.3.1.15 | BAS3128 and BAS3704 and BAS3399 | -
14-methyl-pentadecanoyl-ACP:[acyl-carrier-protein] transferase | CoA + 2 H+ + 14-methyl-pentadecanoyl-ACP ⇌ fa6coa + ACP | cytosol | 2.3.1.0 | BAS3703 | -
[Acyl-carrier-protein] acetyltransferase | CoA + Myristoyl-ACP ⇌ Myristoyl-CoA + ACP | cytosol | - | BAS3703 | -
myristoyl-glycerol-3-phosphate O-acyltransferase | Glycerol-3-phosphate + Myristoyl-CoA → CoA + 1-tetradecanoyl-sn-glycerol 3-phosphate | cytosol | 2.3.1.15 | BAS3128 and BAS3399 and BAS3704 | -
myristoyl-1-acylglycerol-3-phosphate O-acyltransferase | H+ + Myristoyl-CoA + 1-tetradecanoyl-sn-glycerol 3-phosphate → CoA + 1,2-ditetradecanoyl-sn-glycerol 3-phosphate | cytosol | 2.3.1.51 | BAS0207 and BAS2086 | -
stearyl-ACP:[acyl-carrier-protein] transferase | CoA + H+ + Octodecanoyl-ACP ⇌ strcoa + ACP | cytosol | 2.3.1.3 | BAS3703 | -
stearoyl-1-acylglycerol-3-phosphate O-acyltransferase | H+ + strcoa + 1-octadecanoyl-sn-glycerol 3-phosphate → CoA + 1,2-dioctadecanoyl-sn-glycerol 3-phosphate | cytosol | 2.3.1.51 | BAS0207 and BAS2086 | -
13-methyl-tetra-decanoyl-ACP:[acyl-carrier-protein] transferase | CoA + 2 H+ + 13-methyl-tetra-decanoyl-ACP ⇌ fa3coa + ACP | cytosol | 2.3.1.0 | BAS3703 | -
isopentadecanoyl-glycerol-3-phosphate O-acyltransferase | Glycerol-3-phosphate + fa3coa → CoA + 1-isopentadecanoyl-sn-glycerol 3-phosphate | cytosol | 2.3.1.15 | BAS3128 and BAS3399 and BAS3704 | -
isopentadecanoyl-1-acylglycerol-3-phosphate O-acyltransferase | fa3coa + 1-isopentadecanoyl-sn-glycerol 3-phosphate → CoA + H+ + 1,2-diisopentadecanoyl-sn-glycerol 3-phosphate | cytosol | 2.3.1.51 | BAS0207 and BAS2086 | -
isopentadecanoyl-Diacylglycerol kinase | ATP + 1,2-Diisopentadecanoyl-sn-glycerol ⇌ ADP + 1,2-diisopentadecanoyl-sn-glycerol 3-phosphate | cytosol | 2.7.1.107 | BAS4201 | -
isopentadecanoyl-phosphatidate cytidylyltransferase | CTP + 1,2-diisopentadecanoyl-sn-glycerol 3-phosphate ⇌ PPi + H+ + CDP-1,2-diisopentadecanoylglycerol | cytosol | 2.7.7.41 | BAS3673 | -
isopentadecanoyl-CDPdiacylglycerol:sn-glycerol-3-phosphate 3-phosphatidyltransferase | Glycerol-3-phosphate + CDP-1,2-diisopentadecanoylglycerol ⇌ CMP + Diisopentadecanoylphosphatidylglycerophosphate | cytosol | 2.7.8.5 | BAS3631 | -
isopentadecanoyl-Phosphatidylglycerophosphate phosphohydrolase | H2O + Diisopentadecanoylphosphatidylglycerophosphate → Phosphate + H+ + Diisopentadecanoylphosphatidylglycerol | cytosol | 3.1.3.27 | BAS2154 and BAS1203 and BAS4656 | -
isopentadecanoyl-CDPdiacylglycerol-serine O-phosphatidyltransferase | L-Serine + CDP-1,2-diisopentadecanoylglycerol → CMP + 2 H+ + Diisopentadecanoylphosphatidylserine | cytosol | 2.7.8.8 | BAS0901 and BAS1326 | -
isopentadecanoyl-phosphatidylserine decarboxylase | 2 H+ + Diisopentadecanoylphosphatidylserine ⇌ CO2 + Diisopentadecanoylphosphatidylethanolamine | cytosol | 4.1.1.65 | BAS4235 | -
2-methylbutanoyl-CoA:[acyl-carrier-protein] transferase | 2-Methylbutyryl-CoA + ACP ⇌ CoA + H+ + 2-methylbutyryl-ACP | cytosol | 2.3.1.0 | BAS3703 | -
4-methyl-3-oxo-hexanoyl-ACP:malonyl-[acyl-carrier-protein] C-acyltransferase (decarboxylating) | Malonyl-acyl-carrierprotein- + 2-methylbutyryl-ACP → CO2 + ACP + 4-methyl-3-oxo-hexanoyl-ACP | cytosol | 2.3.1.0 | BAS1095 and BAS1791 and BAS1096 | -
2-methylpropionyl-CoA:[acyl-carrier-protein] transferase | Isobutyryl-CoA + ACP ⇌ CoA + H+ + isobutyryl-ACP | cytosol | 2.3.1.0 | BAS3703 | -
2-methylpropionyl-ACP:malonyl-[acyl-carrier-protein] C-acyltransferase (decarboxylating) | Malonyl-acyl-carrierprotein- + isobutyryl-ACP → CO2 + ACP + 4-methyl-3-oxo-pentanoyl-ACP | cytosol | 2.3.1.0 | BAS1095 and BAS1791 and BAS1096 | -
14-methyl-hexa-decanoyl-ACP:[acyl-carrier-protein] transferase | CoA + 2 H+ + 14-methyl-hexa-decanoyl-ACP ⇌ fa12coa + ACP | cytosol | 2.3.1.0 | BAS3703 | -
anteisoheptadecanoyl-1-acylglycerol-3-phosphate O-acyltransferase | fa12coa + 1-anteisoheptadecanoyl-sn-glycerol 3-phosphate → CoA + H+ + 1,2-dianteisoheptadecanoyl-sn-glycerol 3-phosphate | cytosol | 2.3.1.51 | BAS0207 and BAS2086 | -
anteisoheptadecanoyl-Diacylglycerol kinase | ATP + 1,2-Dianteisoheptadecanoyl-sn-glycerol ⇌ ADP + 1,2-dianteisoheptadecanoyl-sn-glycerol 3-phosphate | cytosol | 2.7.1.107 | BAS4201 | -
anteisoheptadecanoyl-phosphatidate cytidylyltransferase | CTP + 1,2-dianteisoheptadecanoyl-sn-glycerol 3-phosphate ⇌ PPi + H+ + CDP-1,2-dianteisoheptadecanoylglycerol | cytosol | 2.7.7.41 | BAS3673 | -
anteisoheptadecanoyl-CDPdiacylglycerol-serine O-phosphatidyltransferase | L-Serine + CDP-1,2-dianteisoheptadecanoylglycerol → CMP + 2 H+ + Dianteisoheptadecanoylphosphatidylserine | cytosol | 2.7.8.8 | BAS0901 and BAS1326 | -
anteisoheptadecanoyl-phosphatidylserine decarboxylase | 2 H+ + Dianteisoheptadecanoylphosphatidylserine ⇌ CO2 + Dianteisoheptadecanoylphosphatidylethanolamine | cytosol | 4.1.1.65 | BAS4235 | -
anteisoheptadecanoyl-CDPdiacylglycerol:sn-glycerol-3-phosphate 3-phosphatidyltransferase | Glycerol-3-phosphate + CDP-1,2-dianteisoheptadecanoylglycerol ⇌ CMP + Dianteisoheptadecanoylphosphatidylglycerophosphate | cytosol | 2.7.8.5 | BAS3631 | -
anteisoheptadecanoyl-Phosphatidylglycerophosphate phosphohydrolase | H2O + Dianteisoheptadecanoylphosphatidylglycerophosphate → Phosphate + H+ + Dianteisoheptadecanoylphosphatidylglycerol | cytosol | 3.1.3.27 | BAS2154 and BAS1203 and BAS4656 | -
anteisoheptadecanoyl-glycerol-3-phosphate O-acyltransferase | Glycerol-3-phosphate + fa12coa → CoA + 1-anteisoheptadecanoyl-sn-glycerol 3-phosphate | cytosol | 2.3.1.15 | BAS3128 and BAS3704 and BAS3399 | -
12-methyl-tetra-decanoyl-ACP:[acyl-carrier-protein] transferase | CoA + 2 H+ + 12-methyl-tetra-decanoyl-ACP ⇌ fa4coa + ACP | cytosol | 2.3.1.0 | BAS3703 | -
anteisopentadecanoyl-glycerol-3-phosphate O-acyltransferase | Glycerol-3-phosphate + fa4coa → CoA + 1-anteisopentadecanoyl-sn-glycerol 3-phosphate | cytosol | 2.3.1.15 | BAS3128 and BAS3704 and BAS3399 | -
anteisopentadecanoyl-1-acylglycerol-3-phosphate O-acyltransferase | fa4coa + 1-anteisopentadecanoyl-sn-glycerol 3-phosphate → CoA + H+ + 1,2-dianteisopentadecanoyl-sn-glycerol 3-phosphate | cytosol | 2.3.1.51 | BAS0207 and BAS2086 | -
anteisopentadecanoyl-phosphatidate cytidylyltransferase | CTP + 1,2-dianteisopentadecanoyl-sn-glycerol 3-phosphate ⇌ PPi + H+ + CDP-1,2-dianteisopentadecanoylglycerol | cytosol | 2.7.7.41 | BAS3673 | -
anteisopentadecanoyl-CDPdiacylglycerol-serine O-phosphatidyltransferase | L-Serine + CDP-1,2-dianteisopentadecanoylglycerol → CMP + 2 H+ + Dianteisopentadecanoylphosphatidylserine | cytosol | 2.7.8.8 | BAS0901 and BAS1326 | -
anteisopentadecanoyl-phosphatidylserine decarboxylase | 2 H+ + Dianteisopentadecanoylphosphatidylserine ⇌ CO2 + Dianteisopentadecanoylphosphatidylethanolamine | cytosol | 4.1.1.65 | BAS4235 | -
anteisopentadecanoyl-CDPdiacylglycerol:sn-glycerol-3-phosphate 3-phosphatidyltransferase | Glycerol-3-phosphate + CDP-1,2-dianteisopentadecanoylglycerol ⇌ CMP + Dianteisopentadecanoylphosphatidylglycerophosphate | cytosol | 2.7.8.5 | BAS3631 | -
anteisopentadecanoyl-Phosphatidylglycerophosphate phosphohydrolase | H2O + Dianteisopentadecanoylphosphatidylglycerophosphate → Phosphate + H+ + Dianteisopentadecanoylphosphatidylglycerol | cytosol | 3.1.3.27 | BAS2154 and BAS1203 and BAS4656 | -
anteisopentadecanoyl-Diacylglycerol kinase | ATP + 1,2-Dianteisopentadecanoyl-sn-glycerol ⇌ ADP + 1,2-dianteisopentadecanoyl-sn-glycerol 3-phosphate | cytosol | 2.7.1.107 | BAS4201 | -
12-methyl-tridecanoyl-ACP:[acyl-carrier-protein] transferase | CoA + 2 H+ + 12-methyl-tridecanoyl-ACP ⇌ fa1coa + ACP | cytosol | 2.3.1.0 | BAS3703 | -
isotetradecanoyl-1-acylglycerol-3-phosphate O-acyltransferase | fa1coa + 1-isotetradecanoyl-sn-glycerol 3-phosphate → CoA + H+ + 1,2-diisotetradecanoyl-sn-glycerol 3-phosphate | cytosol | 2.3.1.51 | BAS0207 and BAS2086 | -
isotetradecanoyl-phosphatidate cytidylyltransferase | CTP + 1,2-diisotetradecanoyl-sn-glycerol 3-phosphate ⇌ PPi + H+ + CDP-1,2-diisotetradecanoylglycerol | cytosol | 2.7.7.41 | BAS3673 | -
isotetradecanoyl-CDPdiacylglycerol-serine O-phosphatidyltransferase | L-Serine + CDP-1,2-diisotetradecanoylglycerol → CMP + 2 H+ + Diisotetradecanoylphosphatidylserine | cytosol | 2.7.8.8 | BAS0901 and BAS1326 | -
isotetradecanoyl-phosphatidylserine decarboxylase | 2 H+ + Diisotetradecanoylphosphatidylserine ⇌ CO2 + Diisotetradecanoylphosphatidylethanolamine | cytosol | 4.1.1.65 | BAS4235 | -
isotetradecanoyl-CDPdiacylglycerol:sn-glycerol-3-phosphate 3-phosphatidyltransferase | Glycerol-3-phosphate + CDP-1,2-diisotetradecanoylglycerol ⇌ CMP + Diisotetradecanoylphosphatidylglycerophosphate | cytosol | 2.7.8.5 | BAS3631 | -
isotetradecanoyl-Phosphatidylglycerophosphate phosphohydrolase | H2O + Diisotetradecanoylphosphatidylglycerophosphate → Phosphate + H+ + Diisotetradecanoylphosphatidylglycerol | cytosol | 3.1.3.27 | BAS2154 and BAS1203 and BAS4656 | -
isotetradecanoyl-Diacylglycerol kinase | ATP + 1,2-Diisotetradecanoyl-sn-glycerol ⇌ ADP + 1,2-diisotetradecanoyl-sn-glycerol 3-phosphate | cytosol | 2.7.1.107 | BAS4201 | -
isotetradecanoyl-glycerol-3-phosphate O-acyltransferase | Glycerol-3-phosphate + fa1coa → CoA + 1-isotetradecanoyl-sn-glycerol 3-phosphate | cytosol | 2.3.1.15 | BAS3128 and BAS3399 and BAS3704 | -
15-methyl-hexa-decanoyl-ACP:[acyl-carrier-protein] transferase | CoA + 2 H+ + 15-methyl-hexa-decanoyl-ACP ⇌ fa11coa + ACP | cytosol | 2.3.1.0 | BAS3703 | -
isoheptadecanoyl-glycerol-3-phosphate O-acyltransferase | Glycerol-3-phosphate + fa11coa → CoA + 1-isoheptadecanoyl-sn-glycerol 3-phosphate | cytosol | 2.3.1.15 | BAS3128 and BAS3399 and BAS3704 | -
isoheptadecanoyl-1-acylglycerol-3-phosphate O-acyltransferase | fa11coa + 1-isoheptadecanoyl-sn-glycerol 3-phosphate → CoA + H+ + 1,2-diisoheptadecanoyl-sn-glycerol 3-phosphate | cytosol | 2.3.1.51 | BAS0207 and BAS2086 | -
isoheptadecanoyl-Diacylglycerol kinase | ATP + 1,2-Diisoheptadecanoyl-sn-glycerol ⇌ ADP + 1,2-diisoheptadecanoyl-sn-glycerol 3-phosphate | cytosol | 2.7.1.107 | BAS4201 | -
isoheptadecanoyl-phosphatidate cytidylyltransferase | CTP + 1,2-diisoheptadecanoyl-sn-glycerol 3-phosphate ⇌ PPi + H+ + CDP-1,2-diisoheptadecanoylglycerol | cytosol | 2.7.7.41 | BAS3673 | -
isoheptadecanoyl-CDPdiacylglycerol-serine O-phosphatidyltransferase | L-Serine + CDP-1,2-diisoheptadecanoylglycerol → CMP + 2 H+ + Diisoheptadecanoylphosphatidylserine | cytosol | 2.7.8.8 | BAS0901 and BAS1326 | -
isoheptadecanoyl-phosphatidylserine decarboxylase | 2 H+ + Diisoheptadecanoylphosphatidylserine ⇌ CO2 + Diisoheptadecanoylphosphatidylethanolamine | cytosol | 4.1.1.65 | BAS4235 | -
isoheptadecanoyl-CDPdiacylglycerol:sn-glycerol-3-phosphate 3-phosphatidyltransferase | Glycerol-3-phosphate + CDP-1,2-diisoheptadecanoylglycerol ⇌ CMP + Diisoheptadecanoylphosphatidylglycerophosphate | cytosol | 2.7.8.5 | BAS3631 | -
isoheptadecanoyl-Phosphatidylglycerophosphate phosphohydrolase | H2O + Diisoheptadecanoylphosphatidylglycerophosphate → Phosphate + H+ + Diisoheptadecanoylphosphatidylglycerol | cytosol | 3.1.3.27 | BAS2154 and BAS1203 and BAS4656 | -
3-methylbutanoyl-CoA:[acyl-carrier-protein] transferase | Isovaleryl-CoA + ACP ⇌ CoA + H+ + isovaleryl-ACP | cytosol | 2.3.1.0 | BAS3703 | -
3-methylbutanoyl-ACP:malonyl-[acyl-carrier-protein] C-acyltransferase (decarboxylating) | Malonyl-acyl-carrierprotein- + isovaleryl-ACP → CO2 + ACP + 5-methyl-3-oxo-hexanoyl-ACP | cytosol | 2.3.1.0 | BAS1095 and BAS1791 and BAS1096 | -
5-methyl-3-oxo-hexanoyl-ACP:NADP+ oxidoreductase | NADPH + H+ + 5-methyl-3-oxo-hexanoyl-ACP ⇌ NADP + 5-methyl-3-hydroxy-hexanoyl-ACP | cytosol | 1.1.1.0 | BAS3349 and BAS4522 and BAS3702 and BAS3926 and BAS1819 | -
5-methyl-3-hydroxy-hexanoyl-ACP hydro-lyase | 5-methyl-3-hydroxy-hexanoyl-ACP → H2O + 5-methyl-trans-hex-2-enoyl-ACP | cytosol | 4.2.1.0 | - | -
5-methyl-trans-hex-2-enoyl-ACP:NAD+ oxidoreductase (A-specific) | NADH + H+ + 5-methyl-trans-hex-2-enoyl-ACP → NAD + 5-methyl-hexanoyl-ACP | cytosol | 1.3.1.0 | BAS1139 | -
5-methyl-hexanoyl-ACP:malonyl-[acyl-carrier-protein] C-acyltransferase (decarboxylating) | Malonyl-acyl-carrierprotein- + 5-methyl-hexanoyl-ACP → CO2 + ACP + 7-methyl-3-oxo-octanoyl-ACP | cytosol | 2.3.1.0 | BAS1095 and BAS1791 and BAS1096 | -
7-methyl-3-oxo-octanoyl-ACP:NADP+ oxidoreductase | NADPH + H+ + 7-methyl-3-oxo-octanoyl-ACP ⇌ NADP + 7-methyl-3-hydroxy-octanoyl-ACP | cytosol | 1.1.1.0 | BAS3349 and BAS4522 and BAS3702 and BAS3926 and BAS1819 | -
7-methyl-3-hydroxy-octanoyl-ACP hydro-lyase | 7-methyl-3-hydroxy-octanoyl-ACP → H2O + 7-methyl-trans-oct-2-enoyl-ACP | cytosol | 4.2.1.0 | - | -
7-methyl-trans-oct-2-enoyl-ACP:NAD+ oxidoreductase (A-specific) | NADH + H+ + 7-methyl-trans-oct-2-enoyl-ACP → NAD + 7-methyl-octanoyl-ACP | cytosol | 1.3.1.0 | BAS1139 | -
7-methyl-octanoyl-ACP:malonyl-[acyl-carrier-protein] C-acyltransferase (decarboxylating) | Malonyl-acyl-carrierprotein- + 7-methyl-octanoyl-ACP → CO2 + ACP + 9-methyl-3-oxo-decanoyl-ACP | cytosol | 2.3.1.0 | BAS1095 and BAS1791 and BAS1096 | -
9-methyl-3-oxo-decanoyl-ACP:NADP+ oxidoreductase | NADPH + H+ + 9-methyl-3-oxo-decanoyl-ACP ⇌ NADP + 9-methyl-3-hydroxy-decanoyl-ACP | cytosol | 1.1.1.0 | BAS3349 and BAS4522 and BAS3702 and BAS3926 and BAS1819 | -
9-methyl-3-hydroxy-decanoyl-ACP hydro-lyase | 9-methyl-3-hydroxy-decanoyl-ACP → H2O + 9-methyl-trans-dec-2-enoyl-ACP | cytosol | 4.2.1.0 | - | -
9-methyl-trans-dec-2-enoyl-ACP:NAD+ oxidoreductase (A-specific) | NADH + H+ + 9-methyl-trans-dec-2-enoyl-ACP → NAD + 9-methyl-decanoyl-ACP | cytosol | 1.3.1.0 | BAS1139 | -
9-methyl-decanoyl-ACP:malonyl-[acyl-carrier-protein] C-acyltransferase (decarboxylating) | Malonyl-acyl-carrierprotein- + 9-methyl-decanoyl-ACP → CO2 + ACP + 11-methyl-3-oxo-dodecanoyl-ACP | cytosol | 2.3.1.0 | BAS1095 and BAS1791 and BAS1096 | -
11-methyl-3-oxo-dodecanoyl-ACP:NADP+ oxidoreductase | NADPH + H+ + 11-methyl-3-oxo-dodecanoyl-ACP ⇌ NADP + 11-methyl-3-hydroxy-dodecanoyl-ACP | cytosol | 1.1.1.0 | BAS3349 and BAS4522 and BAS3702 and BAS3926 and BAS1819 | -
11-methyl-3-hydroxy-dodecanoyl-ACP hydro-lyase | 11-methyl-3-hydroxy-dodecanoyl-ACP → H2O + 11-methyl-trans-dodec-2-enoyl-ACP | cytosol | 4.2.1.0 | - | -
11-methyl-trans-dodec-2-enoyl-ACP:NAD+ oxidoreductase (A-specific) | NADH + H+ + 11-methyl-trans-dodec-2-enoyl-ACP → NAD + 11-methyl-dodecanoyl-ACP | cytosol | 1.3.1.0 | BAS1139 | -
11-methyl-dodecanoyl-ACP:malonyl-[acyl-carrier-protein] C-acyltransferase (decarboxylating) | Malonyl-acyl-carrierprotein- + 11-methyl-dodecanoyl-ACP → CO2 + ACP + 13-methyl-3-oxo-tetra-decanoyl-ACP | cytosol | 2.3.1.0 | BAS1095 and BAS1791 and BAS1096 | -
13-methyl-3-oxo-tetra-decanoyl-ACP:NADP+ oxidoreductase | NADPH + H+ + 13-methyl-3-oxo-tetra-decanoyl-ACP ⇌ NADP + 13-methyl-3-hydroxy-tetra-decanoyl-ACP | cytosol | 1.1.1.0 | BAS3349 and BAS4522 and BAS3702 and BAS3926 and BAS1819 | -
13-methyl-3-hydroxy-tetra-decanoyl-ACP hydro-lyase | 13-methyl-3-hydroxy-tetra-decanoyl-ACP → H2O + 13-methyl-trans-tetra-dec-2-enoyl-ACP | cytosol | 4.2.1.0 | - | -
13-methyl-trans-tetra-dec-2-enoyl-ACP:NAD+ oxidoreductase (A-specific) | NADH + H+ + 13-methyl-trans-tetra-dec-2-enoyl-ACP → NAD + 13-methyl-tetra-decanoyl-ACP | cytosol | 1.3.1.0 | BAS1139 | -
13-methyl-tetra-decanoyl-ACP:malonyl-[acyl-carrier-protein] C-acyltransferase (decarboxylating) | Malonyl-acyl-carrierprotein- + 13-methyl-tetra-decanoyl-ACP → CO2 + ACP + 15-methyl-3-oxo-hexa-decanoyl-ACP | cytosol | 2.3.1.0 | BAS1095 and BAS1791 and BAS1096 | -
15-methyl-3-oxo-hexa-decanoyl-ACP:NADP+ oxidoreductase | NADPH + H+ + 15-methyl-3-oxo-hexa-decanoyl-ACP ⇌ NADP + 15-methyl-3-hydroxy-hexa-decanoyl-ACP | cytosol | 1.1.1.0 | BAS3349 and BAS4522 and BAS3702 and BAS3926 and BAS1819 | -
15-methyl-3-hydroxy-hexa-decanoyl-ACP hydro-lyase | 15-methyl-3-hydroxy-hexa-decanoyl-ACP → H2O + 15-methyl-trans-hexa-dec-2-enoyl-ACP | cytosol | 4.2.1.0 | - | -
15-methyl-trans-hexa-dec-2-enoyl-ACP:NAD+ oxidoreductase (A-specific) | NADH + H+ + 15-methyl-trans-hexa-dec-2-enoyl-ACP → NAD + 15-methyl-hexa-decanoyl-ACP | cytosol | 1.3.1.0 | BAS1139 | -
4-methyl-3-oxo-pentanoyl-ACP:NADP+ oxidoreductase | NADPH + H+ + 4-methyl-3-oxo-pentanoyl-ACP ⇌ NADP + 4-methyl-3-hydroxy-pentanoyl-ACP | cytosol | 1.1.1.0 | BAS3349 and BAS4522 and BAS3702 and BAS3926 and BAS1819 | -
4-methyl-3-oxo-hexanoyl-ACP:NADP+ oxidoreductase | NADPH + H+ + 4-methyl-3-oxo-hexanoyl-ACP ⇌ NADP + 4-methyl-3-hydroxy-hexanoyl-ACP | cytosol | 1.1.1.0 | BAS3349 and BAS4522 and BAS3702 and BAS3926 and BAS1819 | -
4-methyl-3-hydroxy-hexanoyl-ACP hydro-lyase | 4-methyl-3-hydroxy-hexanoyl-ACP → H2O + 4-methyl-trans-hex-2-enoyl-ACP | cytosol | 4.2.1.0 | - | -
4-methyl-trans-hex-2-enoyl-ACP:NAD+ oxidoreductase (A-specific) | NADH + H+ + 4-methyl-trans-hex-2-enoyl-ACP → NAD + 4-methyl-hexanoyl-ACP | cytosol | 1.3.1.0 | BAS1139 | -
4-methyl-hexanoyl-ACP:malonyl-[acyl-carrier-protein] C-acyltransferase (decarboxylating) | Malonyl-acyl-carrierprotein- + 4-methyl-hexanoyl-ACP → CO2 + ACP + 6-methyl-3-oxo-octanoyl-ACP | cytosol | 2.3.1.0 | BAS1095 and BAS1791 and BAS1096 | -
6-methyl-3-oxo-octanoyl-ACP:NADP+ oxidoreductase | NADPH + H+ + 6-methyl-3-oxo-octanoyl-ACP ⇌ NADP + 6-methyl-3-hydroxy-octanoyl-ACP | cytosol | 1.1.1.0 | BAS3349 and BAS4522 and BAS3702 and BAS3926 and BAS1819 | -
6-methyl-3-hydroxy-octanoyl-ACP hydro-lyase | 6-methyl-3-hydroxy-octanoyl-ACP → H2O + 6-methyl-trans-oct-2-enoyl-ACP | cytosol | 4.2.1.0 | - | -
6-methyl-trans-oct-2-enoyl-ACP:NAD+ oxidoreductase (A-specific) | NADH + H+ + 6-methyl-trans-oct-2-enoyl-ACP → NAD + 6-methyl-octanoyl-ACP | cytosol | 1.3.1.0 | BAS1139 | -
6-methyl-octanoyl-ACP:malonyl-[acyl-carrier-protein] C-acyltransferase (decarboxylating) | Malonyl-acyl-carrierprotein- + 6-methyl-octanoyl-ACP → CO2 + ACP + 8-methyl-3-oxo-decanoyl-ACP | cytosol | 2.3.1.0 | BAS1095 and BAS1791 and BAS1096 | -
8-methyl-3-oxo-decanoyl-ACP:NADP+ oxidoreductase | NADPH + H+ + 8-methyl-3-oxo-decanoyl-ACP ⇌ NADP + 8-methyl-3-hydroxy-decanoyl-ACP | cytosol | 1.1.1.0 | BAS3349 and BAS4522 and BAS3702 and BAS3926 and BAS1819 | -
8-methyl-3-hydroxy-decanoyl-ACP hydro-lyase | 8-methyl-3-hydroxy-decanoyl-ACP → H2O + 8-methyl-trans-dec-2-enoyl-ACP | cytosol | 4.2.1.0 | - | -
8-methyl-trans-dec-2-enoyl-ACP:NAD+ oxidoreductase (A-specific) | NADH + H+ + 8-methyl-trans-dec-2-enoyl-ACP → NAD + 8-methyl-decanoyl-ACP | cytosol | 1.3.1.0 | BAS1139 | -
8-methyl-decanoyl-ACP:malonyl-[acyl-carrier-protein] C-acyltransferase (decarboxylating) | Malonyl-acyl-carrierprotein- + 8-methyl-decanoyl-ACP → CO2 + ACP + 10-methyl-3-oxo-dodecanoyl-ACP | cytosol | 2.3.1.0 | BAS1095 and BAS1791 and BAS1096 | -
10-methyl-3-oxo-dodecanoyl-ACP:NADP+ oxidoreductase | NADPH + H+ + 10-methyl-3-oxo-dodecanoyl-ACP ⇌ NADP + 10-methyl-3-hydroxy-dodecanoyl-ACP | cytosol | 1.1.1.0 | BAS3349 and BAS4522 and BAS3702 and BAS3926 and BAS1819 | -
10-methyl-3-hydroxy-dodecanoyl-ACP hydro-lyase | 10-methyl-3-hydroxy-dodecanoyl-ACP → H2O + 10-methyl-trans-dodec-2-enoyl-ACP | cytosol | 4.2.1.0 | - | -
10-methyl-trans-dodec-2-enoyl-ACP:NAD+ oxidoreductase (A-specific) | NADH + H+ + 10-methyl-trans-dodec-2-enoyl-ACP → NAD + 10-methyl-dodecanoyl-ACP | cytosol | 1.3.1.0 | BAS1139 | -
10-methyl-dodecanoyl-ACP:malonyl-[acyl-carrier-protein] C-acyltransferase (decarboxylating) | Malonyl-acyl-carrierprotein- + 10-methyl-dodecanoyl-ACP → CO2 + ACP + 12-methyl-3-oxo-tetra-decanoyl-ACP | cytosol | 2.3.1.0 | BAS1095 and BAS1791 and BAS1096 | -
12-methyl-3-oxo-tetra-decanoyl-ACP:NADP+ oxidoreductase | NADPH + H+ + 12-methyl-3-oxo-tetra-decanoyl-ACP ⇌ NADP + 12-methyl-3-hydroxy-tetra-decanoyl-ACP | cytosol | 1.1.1.0 | BAS3349 and BAS4522 and BAS3702 and BAS3926 and BAS1819 | -
12-methyl-3-hydroxy-tetra-decanoyl-ACP hydro-lyase | 12-methyl-3-hydroxy-tetra-decanoyl-ACP → H2O + 12-methyl-trans-tetra-dec-2-enoyl-ACP | cytosol | 4.2.1.0 | - | -
12-methyl-trans-tetra-dec-2-enoyl-ACP:NAD+ oxidoreductase (A-specific) | NADH + H+ + 12-methyl-trans-tetra-dec-2-enoyl-ACP → NAD + 12-methyl-tetra-decanoyl-ACP | cytosol | 1.3.1.0 | BAS1139 | -
12-methyl-tetra-decanoyl-ACP:malonyl-[acyl-carrier-protein] C-acyltransferase (decarboxylating) | Malonyl-acyl-carrierprotein- + 12-methyl-tetra-decanoyl-ACP → CO2 + ACP + 14-methyl-3-oxo-hexa-decanoyl-ACP | cytosol | 2.3.1.0 | BAS1095 and BAS1791 and BAS1096 | -
14-methyl-3-oxo-hexa-decanoyl-ACP:NADP+ oxidoreductase | NADPH + H+ + 14-methyl-3-oxo-hexa-decanoyl-ACP ⇌ NADP + 14-methyl-3-hydroxy-hexa-decanoyl-ACP | cytosol | 1.1.1.0 | BAS3349 and BAS4522 and BAS3702 and BAS3926 and BAS1819 | -
14-methyl-3-hydroxy-hexa-decanoyl-ACP hydro-lyase | 14-methyl-3-hydroxy-hexa-decanoyl-ACP → H2O + 14-methyl-trans-hexa-dec-2-enoyl-ACP | cytosol | 4.2.1.0 | - | -